One subsystem of Glycine_max_SEED_model (dengxiao01/model_contorl), a genome-scale metabolic model of Glycine max: 3 reactions and 6 genes.
The model file names no subsystems; reactions are grouped by the subsystem or pathway that their identifiers have in BiGG, VMH, KEGG or MetaCyc, so a group may be only a fragment of its pathway.

reaction | equation | compartment | EC | gene rule | PMID
carbonate hydro lyase carbon dioxide forming | H+ + H2CO3 <=> H2O + CO2 | cytosol_0 | 4.2.1.1 | Glyma.05G007100.1 or Glyma.19G007700.1 | -
carbonate hydro lyase carbon dioxide forming d0 | H+ + H2CO3 <=> H2O + CO2 | stroma_0 | 4.2.1.1 | Glyma.05G007100.1 or Glyma.19G007700.1 | -
nitrite NAD plus oxidoreductase | NADH + H+ + Nitrate => H2O + NAD + Nitrite | cytosol_0 | 1.6.6.1, 1.7.1.1, 1.7.1.2 | Glyma.13G084000.1 or Glyma.06G109200.1 or Glyma.14G165000.1 or Glyma.14G164900.1 | -

Subsystem: Nitrogen metabolism